AGORA2 Escherichia coli DEC15B: Plant polysaccharide degradation
Organism: Escherichia coli DEC15B
6 reactions and 8 genes.

reaction | equation | compartment | EC | gene rule | PMID
UDP-apiose:apigenin 7-O-beta-D-glucoside 2-O-beta-D-apiofuranosyltransferase | Apigenin 7-O-beta-D-glucoside + UDP-apiose <-> Apigenin 7-O-[beta-D-apiosyl-(1->2)-beta-D-glucoside] + H+ + UDP | cytosol | - | BE29_RS22680 | -
ATP:L-arabinose 1-phosphotransferase | L-arabinose + ATP <-> ADP + beta-L-Arabinose 1-phosphate | cytosol | - | WP_000144049.1 or BE29_RS03570 | -
a-galactosidase (melibiose) | H2O + Melibiose -> D-Galactose + D-glucose | cytosol | 3.2.1.22 | BE29_RS02240 | -
a-galactosidase (stachyose) | H2O + Stachyose <-> D-Galactose + Raffinose | cytosol | 3.2.1.22 | BE29_RS02240 | -
Raffinose galactohydrolase | H2O + Raffinose -> D-Galactose + Sucrose | cytosol | 3.2.1.22 | BE29_RS02240 | -
sucrose hydrolyzing enzyme | H2O + Sucrose -> D-Fructose + D-glucose | cytosol | 3.2.1.26 | WP_000648992.1 or WP_000281531.1 or BE29_RS21210 or BE29_RS14490 | -